ABC transporters - Nocardioides sp. Arc9.136
KEGG pathway nocr02010
Organism: Nocardioides sp. Arc9.136 (Prokaryotes > Bacteria > Actinomycetota > Nocardioides)
The steps and any description are KEGG's general ones. This genome's genes are matched to them by orthology.
Only part of this genome's gene assignments is listed here.
Class: Environmental Information Processing > Membrane transport

The ATP-binding cassette (ABC) transporters form one of the largest known protein families, and are widespread in bacteria, archaea, and eukaryotes. They couple ATP hydrolysis to active transport of a wide variety of substrates such as ions, sugars, lipids, sterols, peptides, proteins, and drugs. The structure of a prokaryotic ABC transporter usually consists of three components; typically two integral membrane proteins each having six transmembrane segments, two peripheral proteins that bind and hydrolyze ATP, and a periplasmic (or lipoprotein) substrate-binding protein. Many of the genes for the three components form operons as in fact observed in many bacterial and archaeal genomes. On the other hand, in a typical eukaryotic ABC transporter, the membrane spanning protein and the ATP-binding protein are fused, forming a multi-domain protein with the membrane-spanning domain (MSD) and the nucleotide-binding domain (NBD).

Interactions and regulation (reference wiring, genes placed by orthology):
  Key: -> activation, -| inhibition, => induced expression, =| repressed expression, --- binding, -+- dissociation, ..> indirect effect, -/- lost interaction, ... state change.
  Sulfate/Thiosulfate is linked to cysT (relation type not given)
  Orthophosphate is linked to the complex of pstA + pstC (relation type not given)
  Taurine is linked to OSR43_13605 [tauA] (relation type not given)
  Molybdate is linked to modA (relation type not given)
  Maltose/Maltodextrin is linked to ugpC (relation type not given)
  Galactose oligosaccharide/Cyclomaltodextrin/Maltodextrin is linked to ugpC (relation type not given)
  L-Valine/L-Leucine/L-Isoleucine is linked to the complex of OSR43_20010 [livF] + OSR43_18310 [livG] + OSR43_20030 [livK] (relation type not given)
  Melibiose/Raffinose/Isomaltotriose is linked to the complex of ugpC + OSR43_19955 [msmG] (relation type not given)
  Mannitol/D-Sorbitol is linked to ugpC (relation type not given)
  Glycine/L-Alanine/L-Glutamine is linked to OSR43_08410 [natC] (relation type not given)
  Sucrose/Maltose/alpha,alpha-Trehalose is linked to the complex of OSR43_04835 [aglE] + ugpC (relation type not given)
  alpha,alpha-Trehalose/Maltose is linked to OSR43_04915 [thuE] (relation type not given)
  Cellobiose is linked to ugpC (relation type not given)
  alpha-1,5-L-Arabinobiose/alpha-1,5-L-Arabinotriose/alpha-1,5-L-Arabinotetraose is linked to ugpC (relation type not given)
  Chitobiose is linked to ugpC (relation type not given)
  Phospholipid is linked to the complex of OSR43_09125 [mlaE] + OSR43_03365 [mlaD] (relation type not given)
  Coelichelin/Fe-enterobactin is linked to OSR43_12835 [fepC] (relation type not given)
  D-Glucose/D-Mannose is linked to ugpC (relation type not given)
  Adenosine/Inosine/Uridine is linked to OSR43_18490 [nupB] (relation type not given)
  D-Xylose is linked to OSR43_02470 [xylF] (relation type not given)
  D-Galactofuranose is linked to the complex of OSR43_11880 [ytfQ] + OSR43_11870 [ytfT] (relation type not given)
  Cobalt ion is linked to the complex of cbiQ + OSR43_06035 [cbiO] (relation type not given)
  Nickel is linked to the complex of cbiQ + OSR43_06035 [cbiO] (relation type not given)
  Biotin is linked to OSR43_06985 [bioM] (relation type not given)
  D-Rhamnose is linked to the complex of OSR43_15545 [rhaQ] + rhaS (relation type not given)

Genes:
  OSR43_18310: ABC transporter ATP-binding protein [K01995]
  OSR43_20010: ABC transporter ATP-binding protein [K01996]
  OSR43_20030: ABC transporter substrate-binding protein [K01999]
  OSR43_06035: ABC transporter ATP-binding protein [K02006]
  cbiQ (OSR43_06030): cobalt/nickel transport system permease protein [K02008]
  modA (OSR43_04950): molybdate transport system substrate-binding protein [K02020]
  pstC (OSR43_00905): phosphate transport system permease protein [K02037]
  pstC (OSR43_05775): phosphate transport system permease protein [K02037]
  pstA (OSR43_00910): phosphate transport system permease protein [K02038]
  pstA (OSR43_05780): phosphate transport system permease protein [K02038]
  cysT (OSR43_03170): sulfate/thiosulfate transport system permease protein [K02046]
  OSR43_09125: ABC transporter permease [K02066]
  OSR43_03365: MCE family protein [K02067]
  ftsX (OSR43_05730): cell division transport system permease protein [K09811]
  ftsE (OSR43_05725): cell division transport system ATP-binding protein [K09812]
  ugpC (OSR43_04900): multiple sugar transport system ATP-binding protein [K10112; EC 7.5.2.-]
  ugpC (OSR43_04920): multiple sugar transport system ATP-binding protein [K10112; EC 7.5.2.-]
  OSR43_19955: carbohydrate ABC transporter permease [K10119]
  OSR43_04835: ABC transporter substrate-binding protein [K10232]
  OSR43_04915: extracellular solute-binding protein [K10236]
  OSR43_02470: substrate-binding domain-containing protein [K10543]
  rhaS (OSR43_15540): rhamnose transport system substrate-binding protein [K10559]
  OSR43_15545: ABC transporter permease [K10561]
  OSR43_08410: neutral amino acid transport system permease protein [K11955]
  OSR43_13605: ABC transporter substrate-binding protein [K15551]
  cydD (OSR43_12550): ATP-binding cassette, subfamily C, bacterial CydCD [K16014]
  OSR43_06985: ABC transporter ATP-binding protein [K16784; EC 7.6.2.-]
  OSR43_03165: sulfate ABC transporter substrate-binding protein [K23163]
  OSR43_12835: ABC transporter ATP-binding protein [K23188; EC 7.2.2.17, 7.2.2.-]
  OSR43_11880: ABC transporter substrate-binding protein [K23508]
  OSR43_11870: ABC transporter permease [K23509]
  OSR43_18490: ABC transporter permease [K23535]
